AGORA2 Staphylococcus aureus CA 347: Glyoxylate and dicarboxylate metabolism
Organism: Staphylococcus aureus CA 347
7 reactions and 8 genes.

- Formate + NAD+ -> CO2 + NADH in the cytosol. Formate Dehydrogenase (EC 1.2.1.2), encoded by CA347_RS12360 or CA347_RS12205.
- CO2 + glycolaldehyde -> H+ + 3-hydroxypyruvate in the cytosol. Glycoaldehyde:CO2 ligase (EC 4.1.1.40), no gene assigned.
- Oxidized ferredoxin + 2 L-glutamate <-> 2-Oxoglutarate + Reduced ferredoxin + L-glutamine in the cytosol. glu-L[c]:ferredoxin oxidoreductase (transaminating) (EC 1.4.7.1), encoded by 1323661.3.2452_5.peg.
- glyoxylate + H2O + NAD+ -> 2 H+ + NADH + oxalate(2-) in the cytosol. Glyoxylate Oxidase, encoded by CA347_RS10380 or CA347_RS11370.
- glyoxylate + H+ + NADH -> glycolate + NAD+ in the cytosol. Glycolate dehydrogenase (NAD) (EC 1.1.1.26), encoded by (CA347_RS04365 or CA347_RS12335) and (CA347_RS12335 or CA347_RS04365).
- glyoxylate + H+ + NADPH -> glycolate + NADP+ in the cytosol. Glycolate Dehydrogenase (NADP) (EC 1.1.1.79), encoded by (CA347_RS04365 or CA347_RS12335) and (CA347_RS04365 or CA347_RS12335).
- 2-phosphonatoglycolate(3-) + H2O -> glycolate + phosphate in the cytosol. Phosphoglycolate Phosphatase (EC 3.1.3.18), encoded by CA347_RS12420.

Genes: CA347_RS12360, CA347_RS12205, 1323661.3.2452_5.peg, CA347_RS10380, CA347_RS11370, CA347_RS04365, CA347_RS12335, CA347_RS12420